A KEGG organism pathway
Organism: Helicobacter pylori ELS37 (Prokaryotes > Bacteria > Campylobacterota > Helicobacter)
The steps and any description are KEGG's general ones. This genome's genes are matched to them by orthology.

[Reaction sequence 1]
1. Pimeloyl-[acyl-carrier protein] => 8-Amino-7-oxononanoate. Pimeloyl-[acyl-carrier protein] + L-Alanine <=> 8-Amino-7-oxononanoate + Acyl-carrier protein + CO2 (R10124, EC 2.3.1.47). Catalysed by 8-amino-7-oxononanoate synthase: HPELS_03575.
2. New starting compound: Pimeloyl-CoA => 8-Amino-7-oxononanoate. Pimeloyl-CoA + L-Alanine <=> 8-Amino-7-oxononanoate + CoA + CO2 (R03210, EC 2.3.1.47). Catalysed by 8-amino-7-oxononanoate synthase: HPELS_03575.
3. 8-Amino-7-oxononanoate => 7,8-Diaminononanoate. S-Adenosyl-L-methionine + 8-Amino-7-oxononanoate <=> S-Adenosyl-4-methylthio-2-oxobutanoate + 7,8-Diaminononanoate (R03231, EC 2.6.1.62). Catalysed by adenosylmethionine---8-amino-7-oxononanoate aminotransferase: HPELS_01620.
4. 7,8-Diaminononanoate => Dethiobiotin. ATP + 7,8-Diaminononanoate + CO2 <=> ADP + Orthophosphate + Dethiobiotin (R03182, EC 6.3.3.3). Catalysed by dethiobiotin synthetase: HPELS_00135.
5. Dethiobiotin => Biotin. Dethiobiotin + Sulfur donor + 2 S-Adenosyl-L-methionine + 2 e- + 2 H+ <=> Biotin + 2 L-Methionine + 2 5'-Deoxyadenosine (R01078, EC 2.8.1.6). Catalysed by biotin synthase: HPELS_07190.

[Reaction sequence 2 (genes listed for only part of it)]
1. Malonyl-[acyl-carrier protein] => Malonyl-[acp] methyl ester. S-Adenosyl-L-methionine + Malonyl-[acyl-carrier protein] <=> S-Adenosyl-L-homocysteine + Malonyl-[acp] methyl ester (R09543, EC 2.1.1.197). Catalysed by malonyl-CoA O-methyltransferase: HPELS_06520.
2. Malonyl-[acp] methyl ester => 3-Ketoglutaryl-[acp] methyl ester. Malonyl-[acp] methyl ester + Malonyl-[acyl-carrier protein] <=> 3-Ketoglutaryl-[acp] methyl ester + CO2 + Acyl-carrier protein (R10115, EC 2.3.1.179). Catalysed by 3-oxoacyl-[acyl-carrier-protein] synthase II: HPELS_03780.
3. 3-Ketoglutaryl-[acp] methyl ester => 3-Hydroxyglutaryl-[acp] methyl ester. 3-Ketoglutaryl-[acp] methyl ester + NADPH + H+ <=> 3-Hydroxyglutaryl-[acp] methyl ester + NADP+ (R10116, EC 1.1.1.100). Catalysed by 3-oxoacyl-[acyl-carrier protein] reductase: fabG (HPELS_03770).
4. 3-Hydroxyglutaryl-[acp] methyl ester => Enoylglutaryl-[acp] methyl ester. 3-Hydroxyglutaryl-[acp] methyl ester <=> Enoylglutaryl-[acp] methyl ester + H2O (R10117, EC 4.2.1.59). Catalysed by 3-hydroxyacyl-[acyl-carrier-protein] dehydratase: fabZ (HPELS_07145).
5. Enoylglutaryl-[acp] methyl ester => Glutaryl-[acp] methyl ester. Enoylglutaryl-[acp] methyl ester + NADPH + H+ <=> Glutaryl-[acp] methyl ester + NADP+ (R10118, EC 1.3.1.10). Catalysed by enoyl-[acyl-carrier protein] reductase I: HPELS_05810.
6. Glutaryl-[acp] methyl ester => 3-Ketopimeloyl-[acp] methyl ester. Glutaryl-[acp] methyl ester + Malonyl-[acyl-carrier protein] <=> 3-Ketopimeloyl-[acp] methyl ester + CO2 + Acyl-carrier protein (R10119, EC 2.3.1.179). Catalysed by 3-oxoacyl-[acyl-carrier-protein] synthase II: HPELS_03780.
7. 3-Ketopimeloyl-[acp] methyl ester => 3-Hydroxypimeloyl-[acp] methyl ester. 3-Ketopimeloyl-[acp] methyl ester + NADPH + H+ <=> 3-Hydroxypimeloyl-[acp] methyl ester + NADP+ (R10120, EC 1.1.1.100). Catalysed by 3-oxoacyl-[acyl-carrier protein] reductase: fabG.
8. 3-Hydroxypimeloyl-[acp] methyl ester => Enoylpimeloyl-[acp] methyl ester. 3-Hydroxypimeloyl-[acp] methyl ester <=> Enoylpimeloyl-[acp] methyl ester + H2O (R10121, EC 4.2.1.59). Catalysed by 3-hydroxyacyl-[acyl-carrier-protein] dehydratase: fabZ.
9. Enoylpimeloyl-[acp] methyl ester => Pimeloyl-[acyl-carrier protein] methyl ester. Enoylpimeloyl-[acp] methyl ester + NADPH + H+ <=> Pimeloyl-[acyl-carrier protein] methyl ester + NADP+ (R10122, EC 1.3.1.10). Catalysed by enoyl-[acyl-carrier protein] reductase I: HPELS_05810.
10. Pimeloyl-[acyl-carrier protein] methyl ester => Pimeloyl-[acyl-carrier protein]. Reaction R09725. No gene is listed for this step.

[Further reactions]
- 8-Amino-7-(carboxyamino)nonanoate => Dethiobiotin. 8-Amino-7-(carboxyamino)nonanoate + ATP <=> Dethiobiotin + ADP + Orthophosphate (R12934, EC 6.3.3.3). Catalysed by dethiobiotin synthetase: HPELS_00135.
- Biotin => Biotinyl-5'-AMP. ATP + Biotin <=> Diphosphate + Biotinyl-5'-AMP (R01074, EC 6.3.4.15). Catalysed by BirA family transcriptional regulator, biotin operon repressor / biotin---[acetyl-CoA-carboxylase] ligase: HPELS_00960.
- Biotinyl-5'-AMP => Holo-[carboxylase]. Biotinyl-5'-AMP + Apo-[carboxylase] <=> AMP + Holo-[carboxylase] (R05145, EC 6.3.4.15). Catalysed by BirA family transcriptional regulator, biotin operon repressor / biotin---[acetyl-CoA-carboxylase] ligase: HPELS_00960.

Name of this pathway: Biotin metabolism - Helicobacter pylori ELS37
KEGG pathway hpe00780
Class: Metabolism > Metabolism of cofactors and vitamins

[Modules complete in this genome]
- Biotin biosynthesis, pimeloyl-ACP/CoA => biotin (M00123)
